AGORA2 Escherichia coli KTE168: Folate metabolism
Organism: Escherichia coli KTE168
29 reactions and 32 genes.

reaction | equation | compartment | EC | gene rule | PMID
4-amino-4-deoxychorismate synthase | chorismate + L-glutamine => 4-amino-4-deoxychorismate + L-glutamate | cytosol | 2.6.1.85 | 1169399.3.1931_22.peg or 1169399.3.3603_21.peg | -
4-aminobenzoate synthase | 4-amino-4-deoxychorismate => 4-Aminobenzoate + H+ + Pyruvate | cytosol | 4.1.3.38 | 1169399.3.1274.peg | -
dihydropteroate synthase | 2-Amino-4-hydroxy-6-hydroxymethyl-7,8-dihydropteridine + 4-Aminobenzoate => Dihydropteroate + H2O | cytosol | 2.5.1.15 | (WP_000764750.1 or WKO_RS07365) or WP_000445244.1 | -
dihydrofolate synthase | ATP + Dihydropteroate + L-glutamate => ADP + 7,8-Dihydrofolate + H+ + phosphate | cytosol | 6.3.2.12 | 1169399.3.2508_11_19.peg | -
dihydrofolate reductase | 7,8-Dihydrofolate + NADP+ <=> Folate + NADPH | cytosol | 1.5.1.3 | WKO_RS15540 or (WP_000624375.1 or WKO_RS23265) | -
Dihydrofolate Reductase | 7,8-Dihydrofolate + H+ + NADPH <=> NADP+ + 5,6,7,8-Tetrahydrofolate | cytosol | 1.5.1.3 | 1169399.3.91_12.peg | -
5-Formyltetrahydrofolate:L-glutamate N-formiminotransferase | 5-formyltetrahydrofolate(2-) + L-glutamate <=> H+ + N-Formyl-L-glutamate + 5,6,7,8-Tetrahydrofolate | cytosol | - | WKO_RS06835 or WP_000004421.1 | -
TetrahydrofolateL-glutamate gamma-ligase (ADP-forming) | ATP + L-glutamate + 5,6,7,8-Tetrahydrofolate => ADP + H+ + phosphate + Tetrahydrofolyl-[Glu](2) | cytosol | 6.3.2.17 | 1169399.3.2508_11_19.peg | -
Glutamate formiminotransferase (EC 2.1.2.5) @ Glutamate formyltransferase | 5-Formiminotetrahydrofolate + L-glutamate <=> N-Formimidoyl-L-glutamate + H+ + 5,6,7,8-Tetrahydrofolate | cytosol | 2.1.2.5 | WP_000004421.1 or WKO_RS06835 | -
Glycine Cleavage System | Glycine + NAD+ + 5,6,7,8-Tetrahydrofolate => CO2 + 5,10-Methylenetetrahydrofolate + NADH + Ammonium | cytosol | 2.1.2.10 | WKO_RS11055 or WP_001028626.1 | -
methylenetetrahydrofolate reductase NADPH2 | 5-Methyltetrahydrofolate + NADP+ <=> 2 H+ + 5,10-Methylenetetrahydrofolate + NADPH | cytosol | 1.5.1.20 | WP_000007516.1 or WKO_RS03335 | -
Methylenetetrahydrofolate Dehydrogenase (NADP) | 5,10-Methylenetetrahydrofolate + NADP+ <=> 5,10-Methenyltetrahydrofolate + NADPH | cytosol | 1.5.1.5 | WKO_RS20625 and WKO_RS20625 | -
aminomethyltransferase | 5-formyltetrahydrofolate(2-) + H+ <=> H2O + 5,10-Methenyltetrahydrofolate | cytosol | - | WKO_RS11055 or WP_001028626.1 | -
Methenyltetrahydrofolate Cyclohydrolase | H2O + 5,10-Methenyltetrahydrofolate <=> 10-Formyltetrahydrofolate + H+ | cytosol | 3.5.4.9 | WKO_RS20625 and WKO_RS20625 | -
Folylpolyglutamate Synthetase (10Fthf) | 10-Formyltetrahydrofolate + ATP + 4 L-glutamate => 10-formyltetrahydrofolate-[Glu](5) + ADP + 3 H2O + H+ + phosphate | cytosol | 6.3.2.17 | WKO_RS11780 and WKO_RS11780 | -
formyltetrahydrofolate deformylase | 10-Formyltetrahydrofolate + H2O => Formate + H+ + 5,6,7,8-Tetrahydrofolate | cytosol | 3.5.1.10 | WKO_RS16940 or WP_000555849.1 | -
rxn03005 | N2-Formyl-N1-(5-phospho-D-ribosyl)glycinamide + 2 H+ + 5,6,7,8-Tetrahydrofolate <=> N1-(5-Phospho-D-ribosyl)glycinamide + H2O + 5,10-Methenyltetrahydrofolate | cytosol | - | WKO_RS11055 or WP_001028626.1 | -
dihydropteroate synthase | 2-Amino-4-hydroxy-6-hydroxymethyl-7,8-dihydropteridine diphosphate + 4-Aminobenzoate => Dihydropteroate + Diphosphate | cytosol | 2.5.1.15 | 1169399.3.3425.peg | -
alkaline phosphatase (Dihydroneopterin) | 7,8-dihydroneopterin 3-triphosphate(4-) + 3 H2O => Dihydroneopterin + 2 H+ + 3 phosphate | cytosol | 3.1.3.1 | WKO_RS21335 or WP_001295821.1 | -
dihydroneopterin aldolase | Dihydroneopterin => 2-Amino-4-hydroxy-6-hydroxymethyl-7,8-dihydropteridine + glycolaldehyde | cytosol | 4.1.2.25 | 1169399.3.3295_7.peg | -
2-amino-4-hydroxy-6-hydroxymethyldihydropteridine diphosphokinase | 2-Amino-4-hydroxy-6-hydroxymethyl-7,8-dihydropteridine + ATP => 2-Amino-4-hydroxy-6-hydroxymethyl-7,8-dihydropteridine diphosphate + AMP + H+ | cytosol | 2.7.6.3 | 1169399.3.192.peg | -
Meso-diaminopimelate D-dehydrogenase | meso-2,6-Diaminoheptanedioate + H2O + NADP+ <=> H+ + L-2-Amino-6-oxopimelate + NADPH + Ammonium | cytosol | 1.4.1.16 | 1169399.3.3043.peg | -
Dihydroneopterin triphosphate pyrophosphatase | 7,8-dihydroneopterin 3-triphosphate(4-) + H2O => Dihydroneopterin monophosphate + H+ + Diphosphate | cytosol | 3.6.1.- | - | -
Dihydroneopterin monophosphate dephosphorylase | Dihydroneopterin monophosphate + H2O => Dihydroneopterin + phosphate | cytosol | 3.6.1.- | - | -
5-Formethyltetrahydrofolate Cyclo-Ligase | 5-formyltetrahydrofolate(2-) + ATP => ADP + 5,10-Methenyltetrahydrofolate + phosphate | cytosol | 6.3.3.2 | WP_000192751.1 or WKO_RS08910 | -
GTP 7, 8-8, 9-Dihydrolase | GTP + H2O => Formamidopyrimidine nucleoside triphosphate | cytosol | 3.5.4.16 | WKO_RS12610 or (WP_001065685.1 or WKO_RS04735) | -
Formamidopyrimidine Nucleoside Triphosphate 7, 8-8, 9-Dihydrolase | Formamidopyrimidine nucleoside triphosphate + H2O => 2,5-Diaminopyrimidine nucleoside triphosphate + Formate + H+ | cytosol | 3.5.4.16 | WKO_RS12610 or (WKO_RS04735 or WP_001065685.1) | -
GTP 7, 8-8, 9-Dihydrolase | 2,5-Diaminopyrimidine nucleoside triphosphate => 2,5-Diamino-6-(5-triphosphoryl-3,4-trihydroxy-2-oxopentyl)- amino-4-oxopyrimidine | cytosol | 3.5.4.16 | WKO_RS12610 or (WKO_RS04735 or WP_001065685.1) | -
2-Amino-4-Hydroxy-6- (Erythro-1, 2, 3-Trihydroxypropyl) Dihydropteridine Triphosphate 7, 8-8, 9-Dihydrolase | 7,8-dihydroneopterin 3-triphosphate(4-) + H2O => 2,5-Diamino-6-(5-triphosphoryl-3,4-trihydroxy-2-oxopentyl)- amino-4-oxopyrimidine | cytosol | 3.5.4.16 | WKO_RS12610 or (WKO_RS04735 or WP_001065685.1) | -